AGORA2 Bacillus atrophaeus ATCC 49822 2: genome-scale metabolic model of Bacillus atrophaeus ATCC 49822 2 (version 2.01)
AGORA2 reconstructs the metabolism of human-associated microbes: drafts from KBase/ModelSEED refined with the DEMETER pipeline (Heinken et al. 2023, PMID 36658342).

The model has 1958 reactions, 1782 metabolites and 1614 genes. Metabolites by compartment: cytosol 1602, extracellular space 180.

Subsystems (reactions, genes):
- Glycerophospholipid metabolism: 198, 78
- Exchange/demand reaction: 198, 132
- Transport, extracellular: 195, 203
- Fatty acid synthesis: 145, 30
- Cell wall biosynthesis: 78, 55
- Nucleotide interconversion: 71, 67
- Valine, leucine, and isoleucine metabolism: 48, 59
- Arginine and proline metabolism: 40, 54
- Xenobiotics metabolism: 36, 35
- Methionine and cysteine metabolism: 34, 54
- Glycolysis/gluconeogenesis: 34, 66
- Folate metabolism: 29, 38
- Pentose phosphate pathway: 28, 40
- Reactions with no subsystem: 27, 48
- Glycine, serine, alanine, and threonine metabolism: 26, 35
- Pentose and glucuronate interconversions: 24, 47
- Starch and sucrose metabolism: 24, 19
- Pyruvate metabolism: 22, 41
- Fructose and mannose metabolism: 21, 39
- Pyrimidine synthesis: 21, 17
- Citric acid cycle: 20, 27
- Flavonoid, isoflavonoid, and polyphenol metabolism: 20, 14
- Terpenoid backbone biosynthesis: 20, 19
- Pyrimidine catabolism: 19, 21
- Peptide metabolism: 19, 6
- Ubiquinone and other terpenoid-quinone biosynthesis: 19, 13
- Miscellaneous: 18, 42
- Thiamine metabolism: 18, 33
- Histidine metabolism: 18, 30
- NAD metabolism: 17, 22
- Propanoate metabolism: 15, 33
- Butanoate metabolism: 15, 27
- Purine catabolism: 15, 22
- Glutamate metabolism: 15, 25
- Fatty acid oxidation: 15, 26
- Aminosugar metabolism: 15, 30
- Tryptophan metabolism: 14, 32
- Alanine and aspartate metabolism: 14, 24
- Phenylalanine metabolism: 14, 29
- Lysine metabolism: 13, 22
- Vitamin B12 metabolism: 13, 11
- CoA synthesis: 12, 13
- Glyoxylate and dicarboxylate metabolism: 12, 23
- Purine synthesis: 12, 16
- Vitamin B2 metabolism: 12, 17
- Inositol phosphate metabolism: 11, 12
- Glutathione metabolism: 10, 15
- Urea cycle: 10, 13
- Sulfur metabolism: 10, 26
- Biotin metabolism: 10, 14
- Heme synthesis: 10, 15
- Beta-alanine metabolism: 9, 21
- Galactose metabolism: 9, 18
- Vitamin B6 metabolism: 8, 13
- Plant polysaccharide degradation: 8, 8
- N-glycan degradation: 8, 7
- Tyrosine metabolism: 7, 27
- Drug metabolism: 7, 7
- Nucleotide sugar metabolism: 7, 17
- Benzoate degradation: 6, 6
- Methane metabolism: 6, 9
- Sphingolipid metabolism: 6, 5
- Unassigned: 6, 6
- Ascorbate and aldarate metabolism: 5, 10
- Cholesterol metabolism: 5, 10
- Squalene and cholesterol synthesis: 5, 6
- O-glycan degradation: 5, 2
- Aminobenzoate degradation: 4, 9
- Nucleotide salvage pathway: 4, 6
- Phenylpropanoid biosynthesis: 4, 2
- Bile acid metabolism: 4, 15
- Vitamin A metabolism: 4, 8
- Selenoamino acid metabolism: 4, 14
- Nitrogen metabolism: 4, 3
- Zeatin biosynthesis: 3, 3
- Fluorobenzoate degradation: 3, 1
- Steroid metabolism: 3, 4
- Dioxin degradation: 3, 1
- Tetrahydrobiopterin metabolism: 3, 6
- Others: 3, 5
- Geraniol degradation: 3, 6
- Lipopolysaccharide biosynthesis: 3, 5
- Fatty acid biosynthesis: 3, 2
- ROS detoxification: 3, 14
- D-Arginine and D-ornithine metabolism: 2, 1
- Toluene degradation: 2, 3
- Carbon fixation pathways in prokaryotes: 2, 10
- Tropane, piperidine and pyridine alkaloid biosynthesis: 2, 2
- Atrazine degradation: 2, 4
- Oxidative phosphorylation: 2, 6
- tRNA Charging: 2, 3
- Biosynthesis of siderophore group nonribosomal peptides: 2, 7
- Taurine and hypotaurine metabolism: 2, 3
- Histone phosphorylation: 2, 4
- Limonene and pinene degradation: 2, 2
- Naphthalene degradation: 2, 4
- Bile acid synthesis: 2, 8
- Indole alkaloid biosynthesis: 1, 1
- C5-branched dibasic acid metabolism: 1, 1
- Nicotine degradation: 1, 1
- Heparan sulfate degradation: 1, 1
- Glycosphingolipid metabolism: 1, 2
- Arachidonic acid metabolism: 1, 1
- Primary amine metabolism: 1, 1
- Cyanoamino acid metabolism: 1, 4
- Porphyrin and chlorophyll metabolism: 1, 5
- Lipoate metabolism: 1, 1
- Carbon fixation in photosynthetic organisms: 1, 2
- Isoquinoline alkaloid biosynthesis: 1, 1
- CoA catabolism: 1, 1